Latilactobacillus_curvatus_ELA204096_testmultiplegenomes (TheMEMOLab/SalmonMicrobialGenomeAtlas_SMGA): Pyrimidine synthesis
Organism: Latilactobacillus curvatus
21 reactions and 10 genes.

- 2 ATP + L-glutamine + H2O + Bicarbonate -> 2 ADP + Carbamoyl phosphate + L-glutamate + 2 H+ + phosphate in the cytosol. Carbamoyl-Phosphate Synthase (Glutamine-Hydrolysing) (EC 6.3.5.5), encoded by Latilactobacillus_curvatus_ELA204096__testmultiplegenomes.RAST.CDS.273 and Latilactobacillus_curvatus_ELA204096__testmultiplegenomes.RAST.CDS.274.
- L-aspartate + Carbamoyl phosphate -> N-Carbamoyl-L-aspartate + H+ + phosphate in the cytosol. aspartate carbamoyltransferase (EC 2.1.3.2), encoded by Latilactobacillus_curvatus_ELA204096__testmultiplegenomes.RAST.CDS.276.
- (S)-dihydroorotate + H2O <-> N-Carbamoyl-L-aspartate + H+ in the cytosol. Dihydroorotase (EC 3.5.2.3), encoded by Latilactobacillus_curvatus_ELA204096__testmultiplegenomes.RAST.CDS.275.
- ATP + L-glutamine + H2O + UTP -> ADP + CTP + L-glutamate + 2 H+ + phosphate in the cytosol. CTP Synthase (Glutamine) (EC 6.3.4.2), encoded by Latilactobacillus_curvatus_ELA204096__testmultiplegenomes.RAST.CDS.1400.
- (S)-dihydroorotate + NAD+ <-> H+ + NADH + Orotate in the cytosol. dihydoorotic acid dehydrogenase NAD, encoded by Latilactobacillus_curvatus_ELA204096__testmultiplegenomes.RAST.CDS.272 or Latilactobacillus_curvatus_ELA204096__testmultiplegenomes.RAST.CDS.271.
- Orotate + 5-Phospho-alpha-D-ribose 1-diphosphate -> Orotidine 5-phosphate + Diphosphate in the cytosol. Orotidine-5-phosphate pyrophosphate phosphoribosyltransferase, encoded by Latilactobacillus_curvatus_ELA204096__testmultiplegenomes.RAST.CDS.269.
- H+ + Orotidine 5-phosphate -> CO2 + UMP in the cytosol. Orotidine-5-Phosphate Decarboxylase (EC 4.1.1.23), encoded by Latilactobacillus_curvatus_ELA204096__testmultiplegenomes.RAST.CDS.270.
- ATP + Uridine -> ADP + H+ + UMP in the cytosol. Uridine Kinase (ATP:Uridine) (EC 2.7.1.213, 2.7.1.48), encoded by Latilactobacillus_curvatus_ELA204096__testmultiplegenomes.RAST.CDS.164.
- Cytidine + dCTP -> CMP + dCDP + H+ in the cytosol. cytidine kinase (dCTP:Cytidine), encoded by Latilactobacillus_curvatus_ELA204096__testmultiplegenomes.RAST.CDS.164.
- Cytidine + dUTP -> CMP + dUDP + H+ in the cytosol. cytidine kinase (dUTP:Cytidine), encoded by Latilactobacillus_curvatus_ELA204096__testmultiplegenomes.RAST.CDS.164.
- Cytidine + dATP -> CMP + dADP + H+ in the cytosol. cytidine kinase (dATP:Cytidine), encoded by Latilactobacillus_curvatus_ELA204096__testmultiplegenomes.RAST.CDS.164.
- Cytidine + dGTP -> CMP + dGDP + H+ in the cytosol. cytidine kinase (dGTP:Cytidine), encoded by Latilactobacillus_curvatus_ELA204096__testmultiplegenomes.RAST.CDS.164.
- Cytidine + dTTP -> CMP + dTDP + H+ in the cytosol. cytidine kinase (dTTP:Cytidine), encoded by Latilactobacillus_curvatus_ELA204096__testmultiplegenomes.RAST.CDS.164.
- GTP + Uridine -> GDP + H+ + UMP in the cytosol. uridine kinase (GTP:Uridine) (EC 2.7.1.48), encoded by Latilactobacillus_curvatus_ELA204096__testmultiplegenomes.RAST.CDS.164.
- ITP(3-) + Uridine -> H+ + IDP(3-) + UMP in the cytosol. uridine kinase (ITP:Uridine) (EC 2.7.1.48), encoded by Latilactobacillus_curvatus_ELA204096__testmultiplegenomes.RAST.CDS.164.
- Uridine + UTP -> H+ + UDP + UMP in the cytosol. uridine kinase (UTP:Uridine), encoded by Latilactobacillus_curvatus_ELA204096__testmultiplegenomes.RAST.CDS.164.
- dCTP + Uridine -> dCDP + H+ + UMP in the cytosol. uridine kinase (dCTP:Uridine), encoded by Latilactobacillus_curvatus_ELA204096__testmultiplegenomes.RAST.CDS.164.
- dUTP + Uridine -> dUDP + H+ + UMP in the cytosol. uridine kinase (dUTP:Uridine), encoded by Latilactobacillus_curvatus_ELA204096__testmultiplegenomes.RAST.CDS.164.
- dATP + Uridine -> dADP + H+ + UMP in the cytosol. uridine kinase (dATP:Uridine), encoded by Latilactobacillus_curvatus_ELA204096__testmultiplegenomes.RAST.CDS.164.
- dGTP + Uridine -> dGDP + H+ + UMP in the cytosol. uridine kinase (dGTP:Uridine), encoded by Latilactobacillus_curvatus_ELA204096__testmultiplegenomes.RAST.CDS.164.
- dTTP + Uridine -> dTDP + H+ + UMP in the cytosol. uridine kinase (dTTP:Uridine), encoded by Latilactobacillus_curvatus_ELA204096__testmultiplegenomes.RAST.CDS.164.

Genes: Latilactobacillus_curvatus_ELA204096__testmultiplegenomes.RAST.CDS.276, Latilactobacillus_curvatus_ELA204096__testmultiplegenomes.RAST.CDS.273, Latilactobacillus_curvatus_ELA204096__testmultiplegenomes.RAST.CDS.274, Latilactobacillus_curvatus_ELA204096__testmultiplegenomes.RAST.CDS.1400, Latilactobacillus_curvatus_ELA204096__testmultiplegenomes.RAST.CDS.272, Latilactobacillus_curvatus_ELA204096__testmultiplegenomes.RAST.CDS.271, Latilactobacillus_curvatus_ELA204096__testmultiplegenomes.RAST.CDS.275, Latilactobacillus_curvatus_ELA204096__testmultiplegenomes.RAST.CDS.270, Latilactobacillus_curvatus_ELA204096__testmultiplegenomes.RAST.CDS.269, Latilactobacillus_curvatus_ELA204096__testmultiplegenomes.RAST.CDS.164